A KEGG organism pathway
Organism: Athene cunicularia (burrowing owl) (Eukaryotes > Animals > Birds > Strigiformes)
Projected from a reference pathway through KEGG orthologs, so not all of it need apply to this organism.
Only part of this genome's gene assignments is listed here. (part 11 of 12)

## Further reactions
- Arachidonate <=> 11,12-EET. Arachidonate + Oxygen + NADPH + H+ <=> 11,12-EET + NADP+ + H2O (R07050, EC 1.14.14.1). Catalysed by cytochrome P450 family 2 subfamily C: 113481765, 113486792.
- 11,12-EET <=> 11,12-DHET. 11,12-EET + H2O <=> 11,12-DHET (R07109, EC 3.3.2.10). Catalysed by soluble epoxide hydrolase / lipid-phosphate phosphatase: EPHX2.
- Arachidonate <=> 8,9-EET. Arachidonate + Oxygen + NADPH + H+ <=> 8,9-EET + NADP+ + H2O (R07051, EC 1.14.14.1). Catalysed by cytochrome P450 family 2 subfamily C: 113481765, 113486792.
- 8,9-EET <=> 8,9-DHET. 8,9-EET + H2O <=> 8,9-DHET (R07110, EC 3.3.2.10). Catalysed by soluble epoxide hydrolase / lipid-phosphate phosphatase: EPHX2.
- Arachidonate <=> 5,6-EET. Arachidonate + Oxygen + NADPH + H+ <=> 5,6-EET + NADP+ + H2O (R07052, EC 1.14.14.1). Catalysed by cytochrome P450 family 2 subfamily C: 113481765, 113486792.
- 5,6-EET <=> 5,6-DHET. 5,6-EET + H2O <=> 5,6-DHET (R07111, EC 3.3.2.10). Catalysed by soluble epoxide hydrolase / lipid-phosphate phosphatase: EPHX2.
- Prostaglandin D2 <=> Prostaglandin H2. Prostaglandin H2 <=> Prostaglandin D2 (R02266, EC 5.3.99.2). Catalysed by prostaglandin-H2 D-isomerase: 113486363; prostaglandin-H2 D-isomerase / glutathione transferase: HPGDS.
- Thromboxane A2 <=> Prostaglandin H2. Prostaglandin H2 <=> Thromboxane A2 (R02268, EC 5.3.99.5). Catalysed by thromboxane-A synthase: TBXAS1 (113475880).
- Nicotinamide-beta-riboside <=> Nicotinamide. Nicotinamide-beta-riboside + Orthophosphate <=> Nicotinamide + alpha-D-Ribose 1-phosphate (R02294, EC 2.4.2.1). Catalysed by purine-nucleoside phosphorylase: PNP.
- Nicotinamide-beta-riboside <=> Nicotinamide D-ribonucleotide. Nicotinamide D-ribonucleotide + H2O <=> Nicotinamide-beta-riboside + Orthophosphate (R02323, EC 3.1.3.5). Catalysed by 5'-nucleotidase: 113478938, 113481189, NT5C2, NT5M, NT5C, NT5C1A; 5'-nucleotidase: NT5E.
- Nicotinamide D-ribonucleotide <=> NAD+. NAD+ + H2O <=> AMP + Nicotinamide D-ribonucleotide (R00103, EC 3.6.1.22, 3.6.1.9). Catalysed by ectonucleotide pyrophosphatase/phosphodiesterase family member 1/3: ENPP3, ENPP1; NAD+ diphosphatase: NUDT13, NUDT12.
- Nicotinamide D-ribonucleotide <=> NAD+. ATP + Nicotinamide D-ribonucleotide <=> Diphosphate + NAD+ (R00137, EC 2.7.7.1, 2.7.7.18). Catalysed by nicotinamide mononucleotide adenylyltransferase: NMNAT2, NMNAT3, NMNAT1.
- Nicotinamide D-ribonucleotide <=> Nicotinamide. Nicotinamide D-ribonucleotide + Diphosphate <=> Nicotinamide + 5-Phospho-alpha-D-ribose 1-diphosphate (R01271, EC 2.4.2.12). Catalysed by nicotinamide phosphoribosyltransferase: NAMPT (113491242).
- Nicotinamide-beta-riboside <=> Nicotinamide D-ribonucleotide. ATP + Nicotinamide-beta-riboside <=> ADP + Nicotinamide D-ribonucleotide (R02324, EC 2.7.1.22). Catalysed by nicotinamide/nicotinate riboside kinase: 113484016, NMRK2, NMRK1.
- Bilirubin <=> Bilirubin beta-diglucuronide. 2 UDP-glucuronate + Bilirubin <=> 2 UDP + Bilirubin beta-diglucuronide (R02389, EC 2.4.1.17). Catalysed by glucuronosyltransferase: 113479846, 113482056.
- Bilirubin <=> Biliverdin. Bilirubin + NAD+ <=> Biliverdin + NADH + H+ (R02391, EC 1.3.1.24). Catalysed by biliverdin reductase: BLVRA (113477524).
- Bilirubin <=> Biliverdin. Bilirubin + NADP+ <=> Biliverdin + NADPH + H+ (R02393, EC 1.3.1.24). Catalysed by biliverdin reductase: BLVRA.
- Deoxycytidine <=> Deoxyuridine. Deoxycytidine + H2O <=> Deoxyuridine + Ammonia (R02485, EC 3.5.4.5). Catalysed by cytidine deaminase: CDA.
- Deoxyuridine <=> dUMP. ATP + Deoxyuridine <=> ADP + dUMP (R02099, EC 2.7.1.21). Catalysed by thymidine kinase: TK2.
- Deoxyuridine <=> dUMP. dUMP + H2O <=> Deoxyuridine + Orthophosphate (R02102, EC 3.1.3.5, 3.1.3.89). Catalysed by 5'-nucleotidase: 113478938, 113481189, NT5C2, NT5M, NT5C, NT5C1A; 5'-deoxynucleotidase: HDDC2; 5'-nucleotidase: NT5E.
- Deoxyuridine <=> Uracil. Deoxyuridine + Orthophosphate <=> Uracil + 2-Deoxy-D-ribose 1-phosphate (R02484, EC 2.4.2.3, 2.4.2.1). Catalysed by uridine phosphorylase: UPP1, UPP2; purine-nucleoside phosphorylase: PNP.
- (R)-Lactaldehyde <=> Methylglyoxal. (R)-Lactaldehyde + NAD+ <=> Methylglyoxal + NADH + H+ (R02527, EC 1.1.1.79). Catalysed by glyoxylate/hydroxypyruvate reductase: GRHPR.
- (R)-S-Lactoylglutathione <=> Methylglyoxal. (R)-S-Lactoylglutathione <=> Glutathione + Methylglyoxal (R02530, EC 4.4.1.5). Catalysed by lactoylglutathione lyase: GLO1 (113478136).
- Prostaglandin F2alpha <=> Prostaglandin E2. Prostaglandin F2alpha + NADP+ <=> Prostaglandin E2 + NADPH + H+ (R02581, EC 1.1.1.184, 1.1.1.189). Catalysed by carbonyl reductase 1: 113483093.
- Prostaglandin E2 <=> Prostaglandin H2. Prostaglandin H2 <=> Prostaglandin E2 (R02265, EC 5.3.99.3). Catalysed by microsomal prostaglandin-E synthase 2: PTGES2 (113486564); microsomal prostaglandin-E synthase 1: PTGES (113486551); cytosolic prostaglandin-E synthase: PTGES3 (113490709).
- N-Trimethyl-2-aminoethylphosphonate <=> CMP-N-trimethyl-2-aminoethylphosphonate. CTP + N-Trimethyl-2-aminoethylphosphonate <=> Diphosphate + CMP-N-trimethyl-2-aminoethylphosphonate (R02590, EC 2.7.7.15). Catalysed by choline-phosphate cytidylyltransferase: PCYT1B, PCYT1A.
- CMP-N-trimethyl-2-aminoethylphosphonate <=> Diacylglyceryl-N-trimethyl-2-aminoethylphosphonate. CMP-N-trimethyl-2-aminoethylphosphonate + 1,2-Diacyl-sn-glycerol <=> CMP + Diacylglyceryl-N-trimethyl-2-aminoethylphosphonate (R04922, EC 2.7.8.2). Catalysed by diacylglycerol cholinephosphotransferase: CHPT1; choline/ethanolamine phosphotransferase: CEPT1.
- beta-D-Fructose 2,6-bisphosphate <=> beta-D-Fructose 6-phosphate. beta-D-Fructose 2,6-bisphosphate + H2O <=> beta-D-Fructose 6-phosphate + Orthophosphate (R02731, EC 3.1.3.46). Catalysed by 6-phosphofructo-2-kinase / fructose-2,6-biphosphatase 3: PFKFB3 (113490781); fructose-2,6-bisphosphatase: TIGAR (113491598).
- beta-D-Fructose 6-phosphate <=> alpha-D-Glucose 6-phosphate. alpha-D-Glucose 6-phosphate <=> beta-D-Fructose 6-phosphate (R02740, EC 5.3.1.9). Catalysed by glucose-6-phosphate isomerase: GPI.
- 2-Deoxy-D-ribose 1-phosphate <=> 2-Deoxy-D-ribose 5-phosphate (R02749, EC 5.4.2.7). Catalysed by phosphoglucomutase / phosphopentomutase: PGM2.
- 2-Deoxy-D-ribose 5-phosphate <=> D-Glyceraldehyde 3-phosphate. 2-Deoxy-D-ribose 5-phosphate <=> D-Glyceraldehyde 3-phosphate + Acetaldehyde (R01066, EC 4.1.2.4). Catalysed by deoxyribose-phosphate aldolase: DERA (113491302).
- 2-Deoxy-D-ribose 5-phosphate <=> Deoxyribose. 2-Deoxy-D-ribose 5-phosphate + ADP <=> Deoxyribose + ATP (R02750, EC 2.7.1.15). Catalysed by ribokinase: RBKS.
- 3-Oxoacyl-[acyl-carrier protein] <=> (3R)-3-Hydroxyacyl-[acyl-carrier protein]. (3R)-3-Hydroxyacyl-[acyl-carrier protein] + NADP+ <=> 3-Oxoacyl-[acyl-carrier protein] + NADPH + H+ (R02767, EC 1.1.1.-). Catalysed by carbonyl reductase 4 / 3-oxoacyl-[acyl-carrier protein] reductase beta subunit: CBR4.
- (3R)-3-Hydroxyacyl-[acyl-carrier protein] <=> trans-2,3-Dehydroacyl-[acyl-carrier protein]. (3R)-3-Hydroxyacyl-[acyl-carrier protein] <=> trans-2,3-Dehydroacyl-[acyl-carrier protein] + H2O (R10208, EC 4.2.1.-). Catalysed by 3-hydroxyacyl-thioester dehydratase, animal type: HTD2.
- P1,P4-Bis(5'-xanthosyl) tetraphosphate <=> XTP. P1,P4-Bis(5'-xanthosyl) tetraphosphate + H2O <=> XTP + Xanthosine 5'-phosphate (R02805, EC 3.6.1.17). Catalysed by bis(5'-nucleosidyl)-tetraphosphatase: NUDT2.
- XTP <=> Xanthosine 5'-phosphate. XTP + H2O <=> Xanthosine 5'-phosphate + Diphosphate (R02720, EC 3.6.1.66). Catalysed by XTP/dITP diphosphohydrolase: ITPA.
- 5-Hydroxyindoleacetaldehyde <=> Serotonin. Serotonin + H2O + Oxygen <=> 5-Hydroxyindoleacetaldehyde + Ammonia + Hydrogen peroxide (R02908, EC 1.4.3.4). Catalysed by monoamine oxidase: 113478867, 113483307.
- Pantetheine <=> Pantetheine 4'-phosphate. ATP + Pantetheine <=> ADP + Pantetheine 4'-phosphate (R02971, EC 2.7.1.33). Catalysed by type II pantothenate kinase: PANK2, PANK1, PANK3.
- Leukotriene B4 <=> Leukotriene A4. Leukotriene A4 + H2O <=> Leukotriene B4 (R03057, EC 3.3.2.6). Catalysed by leukotriene-A4 hydrolase: LTA4H (113489172).
- Leukotriene A4 <=> 5(S)-HPETE. 5(S)-HPETE <=> Leukotriene A4 + H2O (R03058, EC 1.13.11.34). Catalysed by arachidonate 5-lipoxygenase: ALOX5 (113481652).
- 5(S)-HPETE <=> Arachidonate. Arachidonate + Oxygen <=> 5(S)-HPETE (R01595, EC 1.13.11.34). Catalysed by arachidonate 5-lipoxygenase: ALOX5.
- Leukotriene C4 <=> Leukotriene A4. Leukotriene A4 + Glutathione <=> Leukotriene C4 (R03059, EC 4.4.1.20). Catalysed by leukotriene-C4 synthase: LTC4S (113485203), 113485336.
- 3-Mercaptolactate <=> Mercaptopyruvate. 3-Mercaptolactate + NAD+ <=> Mercaptopyruvate + NADH + H+ (R03104, EC 1.1.1.27). Catalysed by L-lactate dehydrogenase: 113480994, LDHB.
- N-Formyl-L-aspartate <=> L-Aspartate. N-Formyl-L-aspartate + H2O <=> Formate + L-Aspartate (R00526, EC 3.5.1.15). Catalysed by aspartoacylase: ASPA.
- 4-Trimethylammoniobutanal <=> 4-Trimethylammoniobutanoate. 4-Trimethylammoniobutanal + NAD+ + H2O <=> 4-Trimethylammoniobutanoate + NADH + H+ (R03283, EC 1.2.1.3, 1.2.1.47). Catalysed by aldehyde dehydrogenase (NAD+): ALDH2, ALDH3A2; aldehyde dehydrogenase family 9 member A1: ALDH9A1; aldehyde dehydrogenase family 7 member A1: ALDH7A1.
- 4-Trimethylammoniobutanoate <=> Carnitine. 4-Trimethylammoniobutanoate + 2-Oxoglutarate + Oxygen <=> Carnitine + Succinate + CO2 (R02397, EC 1.14.11.1). Catalysed by gamma-butyrobetaine dioxygenase: BBOX1 (113481296).
- Pseudouridine <=> Pseudouridine 5'-phosphate. ATP + Pseudouridine <=> ADP + Pseudouridine 5'-phosphate (R03315, EC 2.7.1.83). Catalysed by pseudouridylate synthase / pseudouridine kinase: 113475947.
- D-myo-Inositol 1,3-bisphosphate <=> Inositol 1-phosphate. D-myo-Inositol 1,3-bisphosphate + H2O <=> Inositol 1-phosphate + Orthophosphate (R03330, EC 3.1.3.64). Catalysed by myotubularin: MTM1.
- Protein lysine <=> Procollagen 5-hydroxy-L-lysine. Protein lysine + 2-Oxoglutarate + Oxygen <=> Procollagen 5-hydroxy-L-lysine + Succinate + CO2 (R03376, EC 1.14.11.4). Catalysed by procollagen-lysine,2-oxoglutarate 5-dioxygenase 1: PLOD1 (113487969); procollagen-lysine,2-oxoglutarate 5-dioxygenase 2: PLOD2 (113483538).
- Procollagen 5-hydroxy-L-lysine <=> 5-(D-Galactosyloxy)-L-lysine-procollagen. UDP-alpha-D-galactose + Procollagen 5-hydroxy-L-lysine <=> UDP + 5-(D-Galactosyloxy)-L-lysine-procollagen (R03380, EC 2.4.1.50). Catalysed by collagen beta-1,O-galactosyltransferase: COLGALT2 (113482752), 113490747.
- L-Hydroxylysine <=> 5-Phosphooxy-L-lysine. GTP + L-Hydroxylysine <=> GDP + 5-Phosphooxy-L-lysine (R03378, EC 2.7.1.81). Catalysed by hydroxylysine kinase: HYKK (113484215).
- 5-Phosphooxy-L-lysine <=> L-2-Aminoadipate 6-semialdehyde. 5-Phosphooxy-L-lysine + H2O <=> L-2-Aminoadipate 6-semialdehyde + Ammonia + Orthophosphate (R10270, EC 4.2.3.134). Catalysed by 5-phosphonooxy-L-lysine phospho-lyase: 113485134.
- 1-(1-Alkenyl)-sn-glycero-3-phosphoethanolamine <=> sn-Glycero-3-phosphoethanolamine. 1-(1-Alkenyl)-sn-glycero-3-phosphoethanolamine + H2O <=> Aldehyde + sn-Glycero-3-phosphoethanolamine (R03415, EC 3.3.2.2). Catalysed by alkenylglycerophosphocholine hydrolase: TMEM86A (113480970).
- N6,N6,N6-Trimethyl-L-lysine <=> (3S)-3-Hydroxy-N6,N6,N6-trimethyl-L-lysine. N6,N6,N6-Trimethyl-L-lysine + 2-Oxoglutarate + Oxygen <=> (3S)-3-Hydroxy-N6,N6,N6-trimethyl-L-lysine + Succinate + CO2 (R03451, EC 1.14.11.8). Catalysed by trimethyllysine dioxygenase: TMLHE (113480004).
- 1D-myo-Inositol 3,4,5,6-tetrakisphosphate <=> 1D-myo-Inositol 1,3,4,5,6-pentakisphosphate. ATP + 1D-myo-Inositol 3,4,5,6-tetrakisphosphate <=> ADP + 1D-myo-Inositol 1,3,4,5,6-pentakisphosphate (R03479, EC 2.7.1.134). Catalysed by inositol-1,3,4-trisphosphate 5/6-kinase / inositol-tetrakisphosphate 1-kinase: ITPK1.
- Phylloquinone <=> Vitamin K1 epoxide. Phylloquinone + Oxidized dithiothreitol + H2O <=> Vitamin K1 epoxide + Dithiothreitol (R03511, EC 1.17.4.4). Catalysed by vitamin-K-epoxide reductase (warfarin-sensitive): VKORC1L1 (113487087).
- 2-Hydroxyglutarate <=> 2-Oxoglutarate. 2-Hydroxyglutarate + FAD <=> 2-Oxoglutarate + FADH2 (R03534, EC 1.1.99.2). Catalysed by 2-hydroxyglutarate dehydrogenase: L2HGDH (113480383).
- L-Selenocysteine <=> L-Alanine + Hydrogen selenide. L-Selenocysteine + Reduced acceptor <=> Hydrogen selenide + L-Alanine + Acceptor (R03599, EC 4.4.1.16). Catalysed by selenocysteine lyase: SCLY (113483687).
- Hydrogen selenide <=> Selenophosphoric acid. ATP + Hydrogen selenide + H2O <=> AMP + Selenophosphoric acid + Orthophosphate (R03595, EC 2.7.9.3). Catalysed by selenide, water dikinase: SEPHS1 (113491471).
- Selenophosphoric acid <=> L-Selenocysteinyl-tRNA(Sec). O-Phosphoseryl-tRNA(Sec) + Selenophosphoric acid + H2O <=> L-Selenocysteinyl-tRNA(Sec) + 2 Orthophosphate (R08224, EC 2.9.1.2). Catalysed by O-phospho-L-seryl-tRNASec:L-selenocysteinyl-tRNA synthase: SEPSECS (113479019).
- Linoleate <=> Phosphatidylcholine. Phosphatidylcholine + H2O <=> 1-Acyl-sn-glycero-3-phosphocholine + Linoleate (R07064, EC 3.1.1.4). Catalysed by secretory phospholipase A2: 113477123, PLA2G12A, PLA2G12B, PLA2G10, PLA2G1B, PROCA1, 113487842, 113487843, 113487844, 113487873; phospholipase B1, membrane-associated: PLB1; cytosolic phospholipase A2: 113480509, 113480512, 113480580, 113480581, 113480582, 113480583, 113480584, 113480746, PLA2G4F, PLA2G4A, PLA2G4C; calcium-independent phospholipase A2: PLA2G6.
- Glutaminyl-tRNA <=> L-Glutamine. ATP + L-Glutamine + tRNA(Gln) <=> AMP + Diphosphate + Glutaminyl-tRNA (R03652, EC 6.1.1.18). Catalysed by glutaminyl-tRNA synthetase: QARS1 (113484859).
- L-Dopachrome <=> 5,6-Dihydroxyindole-2-carboxylate (R03673, EC 5.3.3.12). Catalysed by dopachrome tautomerase: DCT (113484458).
- 5,6-Dihydroxyindole-2-carboxylate <=> 5,6-Indolequinone-2-carboxylic acid. 2 5,6-Dihydroxyindole-2-carboxylate + Oxygen <=> 2 5,6-Indolequinone-2-carboxylic acid + 2 H2O (R08965, EC 1.14.18.-). Catalysed by tyrosinase-related protein 1: TYRP1 (113490066).
- 5,6-Dihydroxyindole <=> Indole-5,6-quinone. 2 5,6-Dihydroxyindole + Oxygen <=> 2 Indole-5,6-quinone + 2 H2O (R04884, EC 1.14.18.1). Catalysed by tyrosinase: TYR.
- 2-Dehydro-3-deoxy-L-fuconate <=> L-Fuconate. L-Fuconate <=> 2-Dehydro-3-deoxy-L-fuconate + H2O (R03688, EC 4.2.1.68). Catalysed by L-fuconate dehydratase: ENOSF1 (113476113).
- Aminoacetone <=> Methylglyoxal. Aminoacetone + H2O + Oxygen <=> Methylglyoxal + Ammonia + Hydrogen peroxide (R02529, EC 1.4.3.21, 1.4.3.4). Catalysed by monoamine oxidase: 113478867, 113483307; primary-amine oxidase: 113489214.
- Linoleoyl-CoA <=> gamma-Linolenoyl-CoA. Linoleoyl-CoA + 2 Ferrocytochrome b5 + Oxygen + 2 H+ <=> gamma-Linolenoyl-CoA + 2 Ferricytochrome b5 + 2 H2O (R03814, EC 1.14.19.3). Catalysed by acyl-CoA 6-desaturase (Delta-6 desaturase): 113481354.
- Tryparedoxin <=> Tryparedoxin disulfide. 2'-Deoxyribonucleoside diphosphate + Tryparedoxin disulfide + H2O <=> Ribonucleoside diphosphate + Tryparedoxin (R08363, EC 1.17.4.1). Catalysed by ribonucleoside-diphosphate reductase subunit M1: RRM1; ribonucleoside-diphosphate reductase subunit M2: RRM2B, RRM2.
- Protein lysine <=> Protein N6-methyl-L-lysine. Protein lysine + S-Adenosyl-L-methionine <=> Protein N6-methyl-L-lysine + S-Adenosyl-L-homocysteine (R03875, EC 2.1.1.354, 2.1.1.355, 2.1.1.356, 2.1.1.357, 2.1.1.359, 2.1.1.360, 2.1.1.361, 2.1.1.364, 2.1.1.367, 2.1.1.370, 2.1.1.371, 2.1.1.60). Catalysed by [histone H3]-lysine9 N-methyltransferase (ecotropic virus integration site 1 protein): MECOM (113483543); [histone H3]-lysine4 N-trimethyltransferase ASH1L: ASH1L (113488743); [histone H3]-lysine4 N-trimethyltransferase MLL1: KMT2A (113488577); [histone H3]-lysine4 N-trimethyltransferase MLL3: KMT2C (113477175); [histone H3]-lysine4 N-trimethyltransferase MLL5: KMT2E (113490163); [histone H3]-lysine9 N-trimethyltransferase SUV39H: SUV39H2 (113489768); [histone H3]-lysine9 N-trimethyltransferase EHMT: EHMT1 (113486655); [histone H3]-lysine4 N-trimethyltransferase SETD1: SETD1B (113485968); [histone H3]-lysine36 N-trimethyltransferase: SETD2 (113476423); [histone H3]-lysine36 N-dimethyltransferase NSD2: NSD2 (113478988); [histone H3]-lysine4 N-dimethyltransferase / [histone H3]-lysine27 N-dimethyltransferase: NSD3 (113488073); [histone H3]-lysine4/36 N-trimethyltransferase SMYD: SMYD3 (113477910), SMYD2 (113478725), SMYD1 (113479169); [histone H3]-lysine79 N-trimethyltransferase: DOT1L (113489497); [histone H4]-lysine20 N-methyltransferase SETD8: KMT5A (113485973); [histone H3]-lysine27 N-trimethyltransferase EZH2: EZH2 (113477549); [histone H3]-lysine4 N-methyltransferase: SETD7 (113479515); [histone H3]-lysine9 N-trimethyltransferase PRDM2: PRDM2 (113487883); [histone H3]-lysine36 N-dimethyltransferase SETMAR: 113476295; [histone H3]-lysine36 N-dimethyltransferase NSD1: NSD1 (113485238); [histone H3]-lysine27 N-trimethyltransferase EZH1: 113489070; calmodulin-lysine N-methyltransferase: CAMKMT (113477932); [histone H4]-lysine20 N-methyltransferase PRDM6: PRDM6 (113489673); [histone H3]-lysine9 N-methyltransferase: PRDM16 (113487928).
- Protein N6-methyl-L-lysine <=> Protein N6,N6-dimethyl-L-lysine. S-Adenosyl-L-methionine + Protein N6-methyl-L-lysine <=> S-Adenosyl-L-homocysteine + Protein N6,N6-dimethyl-L-lysine (R04866, EC 2.1.1.354, 2.1.1.355, 2.1.1.356, 2.1.1.357, 2.1.1.359, 2.1.1.360, 2.1.1.362, 2.1.1.370, 2.1.1.371, 2.1.1.60). Catalysed by [histone H3]-lysine4 N-trimethyltransferase ASH1L: ASH1L; [histone H3]-lysine4 N-trimethyltransferase MLL1: KMT2A; [histone H3]-lysine4 N-trimethyltransferase MLL3: KMT2C; [histone H3]-lysine4 N-trimethyltransferase MLL5: KMT2E; [histone H3]-lysine9 N-trimethyltransferase SUV39H: SUV39H2; [histone H3]-lysine9 N-trimethyltransferase EHMT: EHMT1; [histone H3]-lysine4 N-trimethyltransferase SETD1: SETD1B; [histone H3]-lysine36 N-trimethyltransferase: SETD2; [histone H3]-lysine36 N-dimethyltransferase NSD2: NSD2; [histone H3]-lysine4 N-dimethyltransferase / [histone H3]-lysine27 N-dimethyltransferase: NSD3; [histone H3]-lysine4/36 N-trimethyltransferase SMYD: SMYD3, SMYD2, SMYD1; [histone H3]-lysine79 N-trimethyltransferase: DOT1L; [histone H4]-N-methyl-L-lysine20 N-methyltransferase: KMT5B (113481137); [histone H3]-lysine27 N-trimethyltransferase EZH2: EZH2; [histone H3]-lysine9 N-trimethyltransferase PRDM2: PRDM2; [histone H3]-lysine36 N-dimethyltransferase SETMAR: 113476295; [histone H3]-lysine36 N-dimethyltransferase NSD1: NSD1; [histone H3]-lysine27 N-trimethyltransferase EZH1: 113489070; calmodulin-lysine N-methyltransferase: CAMKMT.
- Protein N6,N6-dimethyl-L-lysine <=> Protein N6,N6,N6-trimethyl-L-lysine. S-Adenosyl-L-methionine + Protein N6,N6-dimethyl-L-lysine <=> S-Adenosyl-L-homocysteine + Protein N6,N6,N6-trimethyl-L-lysine (R04867, EC 2.1.1.354, 2.1.1.355, 2.1.1.356, 2.1.1.359, 2.1.1.360, 2.1.1.366, 2.1.1.60). Catalysed by [histone H3]-lysine4 N-trimethyltransferase ASH1L: ASH1L; [histone H3]-lysine4 N-trimethyltransferase MLL1: KMT2A; [histone H3]-lysine4 N-trimethyltransferase MLL3: KMT2C; [histone H3]-lysine4 N-trimethyltransferase MLL5: KMT2E; [histone H3]-lysine9 N-trimethyltransferase SUV39H: SUV39H2; [histone H3]-lysine9 N-trimethyltransferase EHMT: EHMT1; [histone H3]-N6,N6-dimethyl-lysine9 N-methyltransferase: SETDB1 (113488725); [histone H3]-lysine4 N-trimethyltransferase SETD1: SETD1B; [histone H3]-lysine36 N-trimethyltransferase: SETD2; [histone H3]-lysine36 N-dimethyltransferase NSD2: NSD2; [histone H3]-lysine4 N-dimethyltransferase / [histone H3]-lysine27 N-dimethyltransferase: NSD3; [histone H3]-lysine4/36 N-trimethyltransferase SMYD: SMYD3, SMYD2, SMYD1; [histone H3]-lysine79 N-trimethyltransferase: DOT1L; [histone H3]-lysine27 N-trimethyltransferase EZH2: EZH2; [histone H3]-lysine9 N-trimethyltransferase PRDM2: PRDM2; [histone H3]-lysine36 N-dimethyltransferase NSD1: NSD1; [histone H3]-lysine27 N-trimethyltransferase EZH1: 113489070; calmodulin-lysine N-methyltransferase: CAMKMT.
- Glutaminyl-tRNA <=> L-Glutamyl-tRNA(Gln). Glutaminyl-tRNA + L-Glutamate + Orthophosphate + ADP <=> L-Glutamyl-tRNA(Gln) + L-Glutamine + ATP + H2O (R03905, EC 6.3.5.7). Catalysed by aspartyl-tRNA(Asn)/glutamyl-tRNA(Gln) amidotransferase subunit A: QRSL1 (113477689); aspartyl-tRNA(Asn)/glutamyl-tRNA(Gln) amidotransferase subunit B: GATB (113479695); aspartyl-tRNA(Asn)/glutamyl-tRNA(Gln) amidotransferase subunit C: GATC (113486197).
- Chondroitin <=> Dermatan (R04104, EC 5.1.3.19). Catalysed by chondroitin-glucuronate 5-epimerase: DSEL (113476668), DSE (113478391).
- 3-Hydroxyisovaleryl-CoA <=> 3-Methylcrotonyl-CoA. 3-Hydroxyisovaleryl-CoA <=> 3-Methylcrotonyl-CoA + H2O (R04137, EC 4.2.1.17). Catalysed by enoyl-CoA hydratase / 3-hydroxyacyl-CoA dehydrogenase / 3,2-trans-enoyl-CoA isomerase: EHHADH; enoyl-CoA hydratase / long-chain 3-hydroxyacyl-CoA dehydrogenase: HADHA.
- 2-Acyl-1-alkyl-sn-glycero-3-phosphate <=> 1-Alkyl-2-acylglycerol. 2-Acyl-1-alkyl-sn-glycero-3-phosphate + H2O <=> 1-Alkyl-2-acylglycerol + Orthophosphate (R04162, EC 3.1.3.4). Catalysed by phospholipid phosphatase: PLPP3, PLPP2, PLPP1.
- Globoside <=> alpha-D-Galactosyl-(1->4)-beta-D-galactosyl-(1->4)-beta-D-glucosyl-(1<->1)-ceramide. alpha-D-Galactosyl-(1->4)-beta-D-galactosyl-(1->4)-beta-D-glucosyl-(1<->1)-ceramide + N-Acetyl-D-galactosamine <=> Globoside + H2O (R04184, EC 3.2.1.52). Catalysed by hexosaminidase: HEXA, HEXB.
- alpha-D-Galactosyl-(1->4)-beta-D-galactosyl-(1->4)-beta-D-glucosyl-(1<->1)-ceramide <=> Lactosylceramide. alpha-D-Galactosyl-(1->4)-beta-D-galactosyl-(1->4)-beta-D-glucosyl-(1<->1)-ceramide + H2O <=> D-Galactose + Lactosylceramide (R03618, EC 3.2.1.22). Catalysed by alpha-galactosidase: GLA.
- (2S,3S)-3-Hydroxy-2-methylbutanoyl-CoA <=> 2-Methylacetoacetyl-CoA. (2S,3S)-3-Hydroxy-2-methylbutanoyl-CoA + NAD+ <=> 2-Methylacetoacetyl-CoA + NADH + H+ (R04203, EC 1.1.1.35). Catalysed by 3-hydroxyacyl-CoA dehydrogenase: HADH; enoyl-CoA hydratase / 3-hydroxyacyl-CoA dehydrogenase / 3,2-trans-enoyl-CoA isomerase: EHHADH.
- (2S,3S)-3-Hydroxy-2-methylbutanoyl-CoA <=> 2-Methylbut-2-enoyl-CoA. (2S,3S)-3-Hydroxy-2-methylbutanoyl-CoA <=> 2-Methylbut-2-enoyl-CoA + H2O (R04204, EC 4.2.1.17). Catalysed by enoyl-CoA hydratase / 3-hydroxyacyl-CoA dehydrogenase / 3,2-trans-enoyl-CoA isomerase: EHHADH; enoyl-CoA hydratase / long-chain 3-hydroxyacyl-CoA dehydrogenase: HADHA.
- 2-Methylbut-2-enoyl-CoA <=> (S)-2-Methylbutanoyl-CoA. (S)-2-Methylbutanoyl-CoA + Acceptor <=> 2-Methylbut-2-enoyl-CoA + Reduced acceptor (R03172, EC 1.3.8.1, 1.3.8.5, 1.3.8.7). Catalysed by butyryl-CoA dehydrogenase: ACADS; acyl-CoA dehydrogenase: ACADM; short-chain 2-methylacyl-CoA dehydrogenase: ACADSB.
- 2-Aminoethylphosphonate <=> CMP-2-aminoethylphosphonate. CTP + 2-Aminoethylphosphonate <=> Diphosphate + CMP-2-aminoethylphosphonate (R04247, EC 2.7.7.14). Catalysed by ethanolamine-phosphate cytidylyltransferase: PCYT2.
- CMP-2-aminoethylphosphonate <=> Diacylglyceryl-2-aminoethylphosphonate. CMP-2-aminoethylphosphonate + 1,2-Diacyl-sn-glycerol <=> CMP + Diacylglyceryl-2-aminoethylphosphonate (R04920, EC 2.7.8.1). Catalysed by ethanolaminephosphotransferase: 113476040, SELENOI; choline/ethanolamine phosphotransferase: CEPT1.
- trans-3-Hydroxy-L-proline <=> 1-Pyrroline-2-carboxylate. trans-3-Hydroxy-L-proline <=> 1-Pyrroline-2-carboxylate + H2O (R04374, EC 4.2.1.77). Catalysed by trans-L-3-hydroxyproline dehydratase: L3HYPDH (113480427).
- O-1-Alk-1-enyl-2-acyl-sn-glycero-3-phosphoethanolamine <=> 1-Alkyl-2-acylglycerophosphoethanolamine. 1-Alkyl-2-acylglycerophosphoethanolamine + 2 Ferrocytochrome b5 + Oxygen + 2 H+ <=> O-1-Alk-1-enyl-2-acyl-sn-glycero-3-phosphoethanolamine + 2 Ferricytochrome b5 + 2 H2O (R04571, EC 1.14.19.77). Catalysed by plasmanylethanolamine desaturase: PEDS1 (113487638).
- O-1-Alk-1-enyl-2-acyl-sn-glycero-3-phosphoethanolamine <=> 1-Alkenyl-2-acylglycerol. O-1-Alk-1-enyl-2-acyl-sn-glycero-3-phosphoethanolamine + CMP <=> 1-Alkenyl-2-acylglycerol + CDP-ethanolamine (R07384, EC 2.7.8.1). Catalysed by ethanolaminephosphotransferase: 113476040, SELENOI; choline/ethanolamine phosphotransferase: CEPT1.
- O-1-Alk-1-enyl-2-acyl-sn-glycero-3-phosphoethanolamine <=> 2-Acyl-1-(1-alkenyl)-sn-glycero-3-phosphate. O-1-Alk-1-enyl-2-acyl-sn-glycero-3-phosphoethanolamine + H2O <=> 2-Acyl-1-(1-alkenyl)-sn-glycero-3-phosphate + Ethanolamine (R07385, EC 3.1.4.4). Catalysed by phospholipase D1/2: PLD1; phospholipase D3/4: PLD4, PLD3.
- Phosphatidylinositol-3,4,5-trisphosphate <=> 1-Phosphatidyl-D-myo-inositol 4,5-bisphosphate. Phosphatidylinositol-3,4,5-trisphosphate + H2O <=> 1-Phosphatidyl-D-myo-inositol 4,5-bisphosphate + Orthophosphate (R04513, EC 3.1.3.67). Catalysed by phosphatidylinositol-3,4,5-trisphosphate 3-phosphatase and dual-specificity protein phosphatase PTEN: PTEN.
- Phosphatidylinositol-3,4,5-trisphosphate <=> 1-Phosphatidyl-D-myo-inositol 4,5-bisphosphate. ATP + 1-Phosphatidyl-D-myo-inositol 4,5-bisphosphate <=> ADP + Phosphatidylinositol-3,4,5-trisphosphate (R04545, EC 2.7.1.153). Catalysed by phosphatidylinositol-4,5-bisphosphate 3-kinase catalytic subunit alpha/beta/delta: PIK3CA (113483286), PIK3CB (113483483), PIK3CD (113487938); phosphatidylinositol-4,5-bisphosphate 3-kinase catalytic subunit gamma: PIK3CG (113490925).
- D-Galactosyl-N-acetyl-D-galactosaminyl-(N-acetylneuraminyl)-D-galactosyl-D-glucosylceramide <=> N-Acetyl-D-galactosaminyl-(N-acetylneuraminyl)-D-galactosyl-D-glucosylceramide. D-Galactosyl-N-acetyl-D-galactosaminyl-(N-acetylneuraminyl)-D-galactosyl-D-glucosylceramide + H2O <=> N-Acetyl-D-galactosaminyl-(N-acetylneuraminyl)-D-galactosyl-D-glucosylceramide + D-Galactose (R04633, EC 3.2.1.23). Catalysed by beta-galactosidase: GLB1.
- N-Acetyl-D-galactosaminyl-(N-acetylneuraminyl)-D-galactosyl-D-glucosylceramide <=> GM3. N-Acetyl-D-galactosaminyl-(N-acetylneuraminyl)-D-galactosyl-D-glucosylceramide + H2O <=> GM3 + N-Acetyl-D-galactosamine (R04586, EC 3.2.1.52). Catalysed by hexosaminidase: HEXA, HEXB.
- GM3 <=> Lactosylceramide. Lactosylceramide + N-Acetylneuraminate <=> GM3 + H2O (R03491, EC 3.2.1.18). Catalysed by sialidase-2/3/4: NEU2, NEU4.
- 17alpha,21-Dihydroxy-5beta-pregnane-3,11,20-trione <=> Cortisone. 17alpha,21-Dihydroxy-5beta-pregnane-3,11,20-trione + NADP+ <=> Cortisone + NADPH + H+ (R02893, EC 1.3.1.3). Catalysed by 3-oxo-5-beta-steroid 4-dehydrogenase: AKR1D1.
- Dihydrocortisol <=> Cortisol. Dihydrocortisol + NADP+ <=> Cortisol + NADPH + H+ (R02841, EC 1.3.1.3). Catalysed by 3-oxo-5-beta-steroid 4-dehydrogenase: AKR1D1.
- 21-Deoxycortisol <=> 11beta-Hydroxyprogesterone. 21-Deoxycortisol + [Oxidized NADPH---hemoprotein reductase] + H2O <=> 11beta-Hydroxyprogesterone + [Reduced NADPH---hemoprotein reductase] + Oxygen (R04852, EC 1.14.14.19). Catalysed by steroid 17alpha-monooxygenase / 17alpha-hydroxyprogesterone deacetylase: 113481735.
- 5-Hydroxyindoleacetaldehyde <=> 5-Hydroxyindoleacetate. 5-Hydroxyindoleacetaldehyde + NAD+ + H2O <=> 5-Hydroxyindoleacetate + H+ + NADH (R04903, EC 1.2.1.3). Catalysed by aldehyde dehydrogenase (NAD+): ALDH2, ALDH3A2; aldehyde dehydrogenase family 9 member A1: ALDH9A1; aldehyde dehydrogenase family 7 member A1: ALDH7A1.
- 5-Hydroxyindoleacetaldehyde <=> 5-Hydroxyindoleacetate. 5-Hydroxyindoleacetaldehyde + Oxygen + H2O <=> 5-Hydroxyindoleacetate + Hydrogen peroxide (R04904, EC 1.2.3.1). Catalysed by aldehyde oxidase: 113480959.
- 5-Hydroxykynurenamine <=> 4,6-Dihydroxyquinoline. 5-Hydroxykynurenamine + H2O + Oxygen <=> 4,6-Dihydroxyquinoline + Ammonia + Hydrogen peroxide + H2O (R04908, EC 1.4.3.4). Catalysed by monoamine oxidase: 113478867, 113483307.
- 5-Hydroxykynurenamine <=> 5-Hydroxykynurenine. 5-Hydroxykynurenamine + CO2 <=> 5-Hydroxykynurenine (R04909, EC 4.1.1.28). Catalysed by aromatic-L-amino-acid/L-tryptophan decarboxylase: DDC.
- Se-Methyl-L-selenocysteine <=> Methaneselenol. Se-Methyl-L-selenocysteine + H2O <=> Pyruvate + Ammonia + Methaneselenol (R09366, EC 4.4.1.1, 4.4.1.13). Catalysed by kynurenine---oxoglutarate transaminase / cysteine-S-conjugate beta-lyase / glutamine---phenylpyruvate transaminase: KYAT3, KYAT1; cystathionine gamma-lyase: CTH.
- L-Selenocystathionine <=> Selenohomocysteine. L-Selenocystathionine + H2O <=> Selenohomocysteine + Ammonia + Pyruvate (R04941, EC 4.4.1.13). Catalysed by kynurenine---oxoglutarate transaminase / cysteine-S-conjugate beta-lyase / glutamine---phenylpyruvate transaminase: KYAT3, KYAT1.
- Selenohomocysteine <=> L-Selenomethionine. Selenohomocysteine + 5-Methyltetrahydropteroyltri-L-glutamate <=> L-Selenomethionine + Tetrahydropteroyltri-L-glutamate (R09365, EC 2.1.1.13). Catalysed by 5-methyltetrahydrofolate--homocysteine methyltransferase: MTR.
- L-Selenomethionine <=> Methaneselenol. L-Selenomethionine + H2O <=> Methaneselenol + Ammonia + 2-Oxobutanoate (R04770, EC 4.4.1.1). Catalysed by cystathionine gamma-lyase: CTH.
- L-Selenomethionine <=> Selenomethionyl-tRNA(Met). ATP + L-Selenomethionine + tRNA(Met) <=> AMP + Diphosphate + Selenomethionyl-tRNA(Met) (R04773, EC 6.1.1.10). Catalysed by methionyl-tRNA synthetase: 113480167.
- D-Urobilinogen <=> Bilirubin beta-diglucuronide. Bilirubin beta-diglucuronide + 2 H2O + 3 Reduced acceptor <=> D-Urobilinogen + 2 D-Glucuronate + 3 Acceptor (R04979, EC 3.2.1.31). Catalysed by beta-glucuronidase: GUSB.
- GA1 <=> GA2. GA1 + H2O <=> GA2 + D-Galactose (R05112, EC 3.2.1.23). Catalysed by beta-galactosidase: GLB1.

This pathway is Metabolic pathways - Athene cunicularia (burrowing owl).
KEGG pathway acun01100
